One subsystem of iCH360red (marco-corrao/iCH360), a genome-scale metabolic model of Escherichia coli str. K-12 substr. MG1655: 4 reactions and 6 genes.
The model file names no subsystems; reactions are grouped by the subsystem or pathway that their identifiers have in BiGG, VMH, KEGG or MetaCyc, so a group may be only a fragment of its pathway.

1. Homoserine O-succinyltransferase, EC 2.3.1.46
   L-Homoserine + Succinyl-CoA -> CoA + O-Succinyl-L-homoserine  (cytosol)
   Genes: metA [b4013]

2. O-succinylhomoserine lyase (L-cysteine), EC 2.5.1.48
   L-Cysteine + O-Succinyl-L-homoserine -> L-Cystathionine + H+ + Succinate  (cytosol)
   Genes: metB [b3939]

3. Cystathionine b-lyase, EC 4.4.1.8
   L-Cystathionine + H2O -> L-Homocysteine + Ammonium + Pyruvate  (cytosol)
   Genes: malY [b1622] or metC [b3008]

4. Methionine synthase, EC 2.1.1.13
   5-Methyltetrahydrofolate + L-Homocysteine -> H+ + L-Methionine + 5,6,7,8-Tetrahydrofolate  (cytosol)
   Genes: metH [b4019] or metE [b3829]

Subsystem: Methionine Metabolism